glycine biosynthesis II in Corynebacterium sp. KPL1859
Subsystem of 1203566.0 (lanl/friendlyNets), a genome-scale metabolic model of Corynebacterium sp. KPL1859. It holds 3 reactions.
The model file names no subsystems; reactions are grouped by the subsystem or pathway that their identifiers have in BiGG, VMH, KEGG or MetaCyc, so a group may be only a fragment of its pathway.

1. RXN-8629 (rxn25042_c0), EC 1.8.1.4
   DIHYDROLIPOYL-GCVH + NAD → PROTEIN-LIPOYLLYSINE + NADH + H+  (cytosol)

2. glycine:H-protein-lipoyllysine oxidoreductase (decarboxylating, acceptor-amino-methylating) (rxn19764_c0), EC 1.4.4.2
   Glycine + H+ + PROTEIN-LIPOYLLYSINE → CO2 + AMINOMETHYLDIHYDROLIPOYL-GCVH  (cytosol)

3. [protein]-8-S-aminomethyldihydrolipoyllysine:tetrahydrofolate aminomethyltransferase (ammonia-forming) (rxn19766_c0), EC 2.1.2.10
   AMINOMETHYLDIHYDROLIPOYL-GCVH + Tetrahydrofolate → NH3 + 5-10-Methylenetetrahydrofolate + DIHYDROLIPOYL-GCVH  (cytosol)